Glycine, serine and threonine metabolism in Rhizobium johnstonii 3841
Subsystem of Rhizobium leguminosarum bv. viciae 3841 (ModelSEED/ProjectNotebooks), a genome-scale metabolic model of Rhizobium johnstonii 3841. It holds 27 reactions and 41 genes.
The model file names no subsystems; reactions are grouped by the subsystem or pathway that their identifiers have in BiGG, VMH, KEGG or MetaCyc, so a group may be only a fragment of its pathway.

1. 3-Phosphoserine:2-oxoglutarate aminotransferase (rxn02914), EC 2.6.1.52
   2-Oxoglutarate + phosphoserine ⇌ 3-Phosphonooxypyruvate + L-Glutamate  (cytosol)
   Genes: peg_4090

2. 3-Phospho-D-glycerate:NAD+ 2-oxidoreductase (rxn01101), EC 1.1.1.95
   NAD + 3-Phosphoglycerate ⇌ H+ + NADH + 3-Phosphonooxypyruvate  (cytosol)
   Genes: peg_4089 or peg_6332 or peg_98 or peg_6884 or peg_206 or peg_6780 or peg_5250 or peg_6287 or peg_5945

3. ATP:L-aspartate 4-phosphotransferase (rxn00337), EC 2.7.2.4
   L-Aspartate + ATP + H+ ⇌ 4-Phospho-L-aspartate + ADP  (cytosol)
   Genes: peg_4423

4. L-Aspartate-4-semialdehyde:NADP+ oxidoreductase (phosphorylating) (rxn01643), EC 1.2.1.11
   4-Phospho-L-aspartate + NADPH → NADP + L-Aspartate4-semialdehyde + Phosphate  (cytosol)
   Genes: peg_4851

5. L-Homoserine:NAD+ oxidoreductase (rxn01301), EC 1.1.1.3
   NAD + L-Homoserine ⇌ H+ + NADH + L-Aspartate4-semialdehyde  (cytosol)
   Genes: peg_2184 or peg_4943

6. L-Homoserine:NADP+ oxidoreductase (rxn01302), EC 1.1.1.3
   NADP + L-Homoserine ⇌ H+ + L-Aspartate4-semialdehyde + NADPH  (cytosol)
   Genes: peg_2184 or peg_4943

7. Aminoacetone:oxygen oxidoreductase(deaminating)(flavin-containing) (rxn01833), EC 1.4.3.21, 1.4.3.4
   H2O + O2 + Aminoacetone → H2O2 + NH3 + 2-Oxopropanal  (cytosol)
   Genes: peg_3142

8. p-cumic alcohol:NAD+ oxidoreductase (rxn01867), EC 1.2.1.8
   NAD + H2O + Betaine aldehyde ⇌ 2 H+ + NADH + BET  (cytosol)
   Genes: peg_1324

9. p-Cumic alcohol:NADP+ oxidoreductase (rxn01868), EC 1.2.1.8
   NADP + H2O + Betaine aldehyde ⇌ 2 H+ + NADPH + BET  (cytosol)
   Genes: peg_1324

10. D-Glycerate:NADP+ 2-oxidoreductase (rxn01011), EC 1.1.1.26, 1.1.1.29, 1.1.1.81
   NAD + Glycerate ⇌ H+ + Hydroxypyruvate + NADH  (cytosol)
   Genes: peg_162

11. D-Glycerate:NADP+ 2-oxidoreductase (rxn01013), EC 1.1.1.79, 1.1.1.81
   NADP + Glycerate ⇌ H+ + Hydroxypyruvate + NADPH  (cytosol)
   Genes: peg_162

12. Sarcosine:oxygen oxidoreductase (demethylating) (rxn00433), EC 1.5.3.1
   H2O + Sarcosine + O2 → H2O2 + Glycine + Formaldehyde  (cytosol)
   Genes: peg_4257 or peg_4260 or peg_5638

13. L-Threonine acetaldehyde-lyase (rxn00541), EC 4.1.2.5
   L-Threonine ⇌ Glycine + Acetaldehyde  (cytosol)
   Genes: peg_4220

14. Succinyl-CoA:glycine C-succinyl-transferase(decarboxylating) (rxn00599), EC 2.3.1.37
   Succinyl-CoA + H+ + Glycine → CO2 + CoA + 5-Aminolevulinate  (cytosol)
   Genes: peg_6972 or peg_4517

15. glycine:lipoylprotein oxidoreductase (decarboxylating and (rxn06377), EC 1.4.4.2
   H+ + Glycine + Lipoylprotein → CO2 + S-Aminomethyldihydrolipoylprotein  (cytosol)
   Genes: peg_2662

16. S-aminomethyldihydrolipoylprotein:(6S)-tetrahydrofolate (rxn06600), EC 2.1.2.10
   Tetrahydrofolate + S-Aminomethyldihydrolipoylprotein → NH3 + Dihydrolipolprotein + 5-10-Methylenetetrahydrofolate  (cytosol)
   Genes: peg_2661 and peg_2660

17. 5,10-Methylenetetrahydrofolate:glycine hydroxymethyltransferase (rxn00692), EC 2.1.2.1
   H2O + Glycine + 5-10-Methylenetetrahydrofolate ⇌ Tetrahydrofolate + L-Serine  (cytosol)
   Genes: peg_1691

18. L-serine ammonia-lyase (rxn00165), EC 4.2.1.13, 4.3.1.17, 4.3.1.19
   L-Serine → NH3 + Pyruvate  (cytosol)
   Genes: peg_2629

19. L-Serine hydro-lyase (adding indoleglycerol-phosphate) (rxn01964), EC 4.2.1.20
   Indoleglycerol phosphate + L-Serine ⇌ Glyceraldehyde3-phosphate + H2O + L-Tryptophan  (cytosol)
   Genes: peg_34 and peg_33

20. dihydrolipoylprotein:NAD+ oxidoreductase (rxn06493), EC 1.8.1.4
   NAD + Dihydrolipolprotein ⇌ H+ + NADH + Lipoylprotein  (cytosol)
   Genes: peg_2661 and peg_2662

21. Succinyl-CoA:glycine C-succinyl-transferase(decarboxylating) (rxn00274), EC 2.3.1.29
   Acetyl-CoA + Glycine ⇌ CoA + L-2-Amino-acetoacetate  (cytosol)
   Genes: peg_3518

22. L-Threonine:NAD+ oxidoreductase (rxn01068), EC 1.1.1.103
   NAD + L-Threonine ⇌ H+ + NADH + L-2-Amino-acetoacetate  (cytosol)
   Genes: peg_3517

23. L-O-Phosphoserine phosphohydrolase (rxn00420), EC 3.1.3.3
   phosphoserine + H2O → H+ + Phosphate + L-Serine  (cytosol)
   Genes: peg_3354

24. ATP:L-homoserine O-phosphotransferase (rxn01300), EC 2.7.1.39
   ATP + L-Homoserine ⇌ ADP + O-Phospho-L-homoserine  (cytosol)
   Genes: peg_1237 or peg_1082

25. O-Phospho-L-homoserine phospho-lyase (adding water) (rxn01069), EC 4.2.3.1, 4.2.99.2
   H2O + O-Phospho-L-homoserine → H+ + Phosphate + L-Threonine  (cytosol)
   Genes: peg_1112

26. L-threonine ammonia-lyase (rxn00737), EC 4.3.1.19
   L-Threonine → NH3 + 2-Oxobutyrate  (cytosol)
   Genes: peg_5761 or peg_2035 or peg_4183

27. ATP:(R)-glycerate 3-phosphotransferase (rxn01102), EC 2.7.1.31
   ATP + Glycerate ⇌ ADP + 3-Phosphoglycerate  (cytosol)
   Genes: peg_1045 or peg_2090

Genes: peg_2661, peg_2662, peg_4090, peg_5761, peg_2035, peg_4183, peg_4851, peg_4220, peg_4423, peg_3142, peg_1324, peg_162, peg_2629, peg_6972, peg_4517, peg_1112, peg_3517, peg_4257, peg_4260, peg_5638, peg_3354, peg_1691, peg_1237, peg_1082, peg_2184, peg_4943, peg_34, peg_33, peg_3518, peg_1045, peg_2090, peg_4089, peg_6332, peg_98, peg_6884, peg_206, peg_6780, peg_5250, peg_6287, peg_5945, peg_2660